Lactobacillus plantarum strain P67 (Tjmoutinho/Lactobacillus): Folate biosynthesis
Organism: Lactiplantibacillus plantarum
10 reactions and 8 genes.
The model file names no subsystems; reactions are grouped by the subsystem or pathway that their identifiers have in BiGG, VMH, KEGG or MetaCyc, so a group may be only a fragment of its pathway.

1. 2-amino-4-hydroxy-6-(D-erythro-1,2,3-trihydroxypropyl)-7,8-dihydropteridine glycolaldehyde-lyase, EC 4.1.2.25
   Dihydroneopterin ⇌ Glycolaldehyde + 6-hydroxymethyl dihydropterin  (cytosol)
   Genes: 1590_._332_._peg_._2900

2. ATP:2-amino-4-hydroxy-6-hydroxymethyl-7,8-dihydropteridine 6'-pyrophosphotransferase, EC 2.7.6.3
   ATP + 6-hydroxymethyl dihydropterin ⇌ AMP + H+ + 2-Amino-4-hydroxy-6-hydroxymethyl-7-8-dihydropteridinediphosphate  (cytosol)
   Genes: 1590_._332_._peg_._2901

3. 2-amino-4-hydroxy-6-hydroxymethyl-7,8-dihydropteridine-diphosphate:4-aminobenzoate 2-amino-4-hydroxydihydropteridine-6-methenyltransferase, EC 2.5.1.15
   ABEE + 2-Amino-4-hydroxy-6-hydroxymethyl-7-8-dihydropteridinediphosphate → PPi + H+ + Dihydropteroate  (cytosol)
   Genes: 1590_._332_._peg_._2905 or 1590_._332_._peg_._1085

4. 2-amino-4-hydroxy-6-hydroxymethyl-7,8-dihydropteridine:4-aminobenzoate 2-amino-4-hydroxydihydropteridine-6-methenyltransferase, EC 2.5.1.15
   ABEE + 6-hydroxymethyl dihydropterin ⇌ H2O + Dihydropteroate  (cytosol)
   Genes: 1590_._332_._peg_._2905 or 1590_._332_._peg_._1085

5. 7,8-dihydropteroate:L-glutamate ligase (ADP-forming), EC 6.3.2.12, 6.3.2.17
   ATP + L-Glutamate + Dihydropteroate → ADP + Phosphate + H+ + Dihydrofolate  (cytosol)
   Genes: (1590_._332_._peg_._2903 or 1590_._332_._peg_._3107) and (1590_._332_._peg_._2903 or 1590_._332_._peg_._3107)

6. GTP 8,9-hydrolase, EC 3.5.4.16
   H2O + GTP → Formamidopyrimidine nucleoside triphosphate  (cytosol)
   Genes: 1590_._332_._peg_._2902 or 1590_._332_._peg_._846

7. formamidopyrimidine nucleoside triphosphate amidohydrolase, EC 3.5.4.16
   H2O + Formamidopyrimidine nucleoside triphosphate ⇌ Formate + H+ + 2,5-Diaminopyrimidine nucleoside triphosphate  (cytosol)
   Genes: 1590_._332_._peg_._2902 or 1590_._332_._peg_._846

8. 2,5-Diaminopyrimidine nucleoside triphosphate mutase, EC 3.5.4.16
   2,5-Diaminopyrimidine nucleoside triphosphate ⇌ 2,5-Diamino-6-(5'-triphosphoryl-3',4'-trihydroxy-2'-oxopentyl)- amino-4-oxopyrimidine  (cytosol)
   Genes: 1590_._332_._peg_._2902 or 1590_._332_._peg_._846

9. 2-Amino-4-hydroxy-6-(erythro-1,2,3-trihydroxypropyl) dihydropteridine triphosphate hydrolase, EC 3.5.4.16
   2,5-Diamino-6-(5'-triphosphoryl-3',4'-trihydroxy-2'-oxopentyl)- amino-4-oxopyrimidine → H2O + 7,8-Dihydroneopterin 3'-triphosphate  (cytosol)
   Genes: 1590_._332_._peg_._2902 or 1590_._332_._peg_._846

10. Tetrahydrofolate:L-glutamate gamma-ligase (ADP-forming), EC 6.3.2.17
   ATP + L-Glutamate + Tetrahydrofolate → ADP + Phosphate + H+ + THF-L-glutamate  (cytosol)
   Genes: (1590_._332_._peg_._2903 or 1590_._332_._peg_._3107) and (1590_._332_._peg_._2903 or 1590_._332_._peg_._3107)

Genes: 1590_._332_._peg_._2905, 1590_._332_._peg_._1085, 1590_._332_._peg_._2900, 1590_._332_._peg_._2902, 1590_._332_._peg_._846, 1590_._332_._peg_._2901, 1590_._332_._peg_._2903, 1590_._332_._peg_._3107